A KEGG organism pathway
Organism: Streptomyces sp. VB1 (Prokaryotes > Bacteria > Actinomycetota > Streptomyces)
Projected from a reference pathway through KEGG orthologs, so not all of it need apply to this organism.
Only part of this genome's gene assignments is listed here.

## Reaction sequence 1 (genes listed for only part of it)
Step 1: Pyruvate => (R)-2-Methylmalate. Reaction R07399.
Step 2: (R)-2-Methylmalate <=> 2-Methylmaleate. (R)-2-Methylmalate <=> 2-Methylmaleate + H2O (R03896, EC 4.2.1.35). Catalysed by 3-isopropylmalate/(R)-2-methylmalate dehydratase large subunit: leuC (OH133_10110); 3-isopropylmalate/(R)-2-methylmalate dehydratase small subunit: leuD (OH133_10105).
Step 3: 2-Methylmaleate <=> D-erythro-3-Methylmalate. 2-Methylmaleate + H2O <=> D-erythro-3-Methylmalate (R03898, EC 4.2.1.35). Catalysed by 3-isopropylmalate/(R)-2-methylmalate dehydratase large subunit: leuC; 3-isopropylmalate/(R)-2-methylmalate dehydratase small subunit: leuD.
Step 4: D-erythro-3-Methylmalate <=> 2-Oxobutanoate. 2-Oxobutanoate + CO2 + NADH + H+ <=> D-erythro-3-Methylmalate + NAD+ (R00994, EC 1.1.1.85). Catalysed by 3-isopropylmalate dehydrogenase: OH133_10420.

## Further reactions
Pyruvate => (S)-2-Acetolactate. (S)-2-Acetolactate + CO2 <=> 2 Pyruvate (R00226, EC 2.2.1.6). Catalysed by acetolactate synthase I/III small subunit: ilvN (OH133_10500).
Itaconate <=> Itaconyl-CoA. ATP + Itaconate + CoA <=> ADP + Orthophosphate + Itaconyl-CoA (R02404, EC 6.2.1.5). Catalysed by succinyl-CoA synthetase alpha subunit: sucD (OH133_14345); succinyl-CoA synthetase beta subunit: sucC (OH133_14350).

Name of this pathway: C5-Branched dibasic acid metabolism - Streptomyces sp. VB1
KEGG pathway stvb00660
Class: Metabolism > Carbohydrate metabolism
